EMBL GEMs Gardnerella vaginalis ATCC 14019: Valine, leucine, and isoleucine metabolism
Organism: Gardnerella vaginalis ATCC 14019
4 reactions and 1 gene.
The model file names no subsystems; reactions are grouped by the subsystem or pathway that their identifiers have in BiGG, VMH, KEGG or MetaCyc, so a group may be only a fragment of its pathway.

1. Isoleucine transaminase, EC 2.6.1.42
   2-Oxoglutarate + L-Isoleucine <-> (S)-3-Methyl-2-oxopentanoate + L-Glutamate  (cytosol)
   Genes: YP_003985827.1

2. Leucine transaminase, EC 2.6.1.67
   2-Oxoglutarate + L-Leucine <-> 4-Methyl-2-oxopentanoate + L-Glutamate  (cytosol)
   Genes: YP_003985827.1

3. Leucine transaminase (irreversible), EC 2.6.1.67
   4-Methyl-2-oxopentanoate + L-Glutamate -> 2-Oxoglutarate + L-Leucine  (cytosol)

4. Valine transaminase, EC 2.6.1.6
   2-Oxoglutarate + L-Valine <-> 3-Methyl-2-oxobutanoate + L-Glutamate  (cytosol)
   Genes: YP_003985827.1